Tropane, piperidine and pyridine alkaloid biosynthesis in Thiomicrospira crunogena (strain XCL-2)
Subsystem of Path2Models BMID000000140611, a genome-scale metabolic model of Thiomicrospira crunogena (strain XCL-2). It holds 2 reactions and 3 genes.
The model assigns no subsystems; reactions are grouped by the KEGG pathway of their KEGG reaction, so a group may be only a fragment of its pathway. Arrows are two-way because the pipeline did not curate directions.

reaction | equation | compartment | EC | gene rule | PMID
L-Phenylalanine:2-oxoglutarate aminotransferase | 2-oxoglutarate + L-phenylalanine ⇌ keto-phenylpyruvate + L-glutamate | intracellular | 2.6.1.1, 2.6.1.24, 2.6.1.42, 2.6.1.5, 2.6.1.57, 2.6.1.58, 2.6.1.60, 2.6.1.7, 2.6.1.9 | Tcr_0591 or Tcr_1194 or Tcr_1755 | -
L-phenylalanine:pyruvate aminotransferase | pyruvate + L-phenylalanine ⇌ keto-phenylpyruvate + L-alanine zwitterion | intracellular | 2.6.1.58 | Tcr_0591 or Tcr_1194 or Tcr_1755 | -

Genes: Tcr_0591, Tcr_1194, Tcr_1755